One subsystem of SRR9219993.asm1 (Gibbons-Lab/2021_microbiome_course_data), a genome-scale metabolic model of an organism or community that the file does not name: 5 reactions and 3 genes.
The model file names no subsystems; reactions are grouped by the subsystem or pathway that their identifiers have in BiGG, VMH, KEGG or MetaCyc, so a group may be only a fragment of its pathway.

reaction | equation | compartment | EC | gene rule | PMID
Dihydropyrimidinase (5,6-dihydrouracil) | 5,6-dihydrouracil + H2O -> N-Carbamoyl-beta-alanine + H+ | cytosol | 3.5.2.2 | k141_621_88 | -
B-ureidopropionase | N-Carbamoyl-beta-alanine + H2O + 2 H+ -> Beta-Alanine + CO2 + Ammonium | cytosol | 3.5.1.6 | - | -
Dihydropyrimidinase (dihydrothymine) | 5,6-Dihydrothymine + H2O -> 3-Ureidoisobutyrate + H+ | cytosol | 3.5.2.2 | k141_621_88 | -
Dihydrouracil dehydrogenase (NADP) | 5,6-dihydrouracil + NADP+ <-> H+ + NADPH + Uracil | cytosol | 1.3.1.2 | k141_3640_108 or (k141_2143_139 and k141_3640_108) | -
Dihydrothymin dehydrogenase (NADP) | 5,6-Dihydrothymine + NADP+ <-> H+ + NADPH + Thymine | cytosol | 1.3.1.2 | k141_3640_108 or (k141_2143_139 and k141_3640_108) | -

Genes: k141_621_88, k141_3640_108, k141_2143_139

Subsystem: Pyrimidine catabolism